Retinol metabolism in Klebsiella variicola (strain At-22)
Subsystem of Path2Models BMID000000141121, a genome-scale metabolic model of Klebsiella variicola (strain At-22). It holds 3 reactions and 6 genes.
The model assigns no subsystems; reactions are grouped by the KEGG pathway of their KEGG reaction, so a group may be only a fragment of its pathway. Arrows are two-way because the pipeline did not curate directions.

- H(+) + NADH(2-) + retinal <=> all-trans-retinol + NAD(+) in the intracellular. retinol:NAD+ oxidoreductase (EC 1.1.1.1, 1.1.1.105), encoded by Kvar_2351 or Kvar_2451.
- H(+) + retinal + NADPH <=> all-trans-retinol + NADP(+) in the intracellular. retinol: NADP+ oxidoreductase (EC 1.1.1.-, 1.1.1.105, 1.1.1.300), encoded by Kvar_2351 or Kvar_2451.
- H2O + all-trans-retinyl palmitate <=> H(+) + palmitate + all-trans-retinol in the intracellular. retinyl-palmitate palmitohydrolase (EC 3.1.1.-, 3.1.1.1, 3.1.1.13, 3.1.1.21, 3.1.1.3, 3.1.1.64), encoded by MetaCyc_GHXG_1274_MONOMER or MetaCyc_GHXG_4753_MONOMER or MetaCyc_GHXG_320_MONOMER or MetaCyc_GHXG_2404_MONOMER.

Genes: Kvar_2351, Kvar_2451, MetaCyc_GHXG_1274_MONOMER, MetaCyc_GHXG_4753_MONOMER, MetaCyc_GHXG_320_MONOMER, MetaCyc_GHXG_2404_MONOMER